AGORA2 Streptococcus mutans NVAB: Lysine metabolism
Organism: Streptococcus mutans NVAB
11 reactions and 12 genes.

- N2-Acetyl-L-aminoadipyl-delta-phosphate + NADPH → N2-Acetyl-L-aminoadipate semialdehyde + NADP+ + phosphate in the cytosol. Lysine biosynthesis AAA pathway 2/AcetylCoA to Lysine, encoded by I6L88_RS04405 or SMU53_RS06410.
- H2O + Lysopine + NADP+ ⇌ H+ + L-lysine + NADPH + Pyruvate in the cytosol. N2-(D-1-carboxylethyl)-L-lysine:NADP+ oxidoreductase (L-lysine-forming), encoded by proC or SMU53_RS02655.
- L-Aspartate 4-semialdehyde + Pyruvate ⇌ 4-hydroxy-tetrahydrodipicolinate + H2O + H+ in the cytosol. 4-hydroxy-tetrahydrodipicolinate synthase, encoded by 857140.3.601.peg.
- 4-hydroxy-tetrahydrodipicolinate + H+ + NADH ⇌ H2O + NAD+ + 2,3,4,5-Tetrahydrodipicolinate in the cytosol. 4-hydroxy-tetrahydrodipicolinate reductase, encoded by 857140.3.1674.peg.
- L-glutamate + H2O + H+ + 2,3,4,5-Tetrahydrodipicolinate → LL-2,6-Diaminoheptanedioate + 2-Oxoglutarate in the cytosol. L,L-diaminopimelate aminotransferase (irreversible), encoded by 857140.3.670.peg.
- LL-2,6-Diaminoheptanedioate ⇌ meso-2,6-Diaminoheptanedioate in the cytosol. diaminopimelate epimerase (EC 5.1.1.7), encoded by I6L88_RS05240.
- 2-Oxoglutarate + N6-Acetyl-LL-2,6-diaminoheptanedioate ⇌ N Acetyl L 2 amino 6 oxopimelate + L-glutamate in the cytosol. Acetyl-L,L-diaminopimelate aminotransferase (EC 2.6.1.-), encoded by 857140.3.1418.peg.
- H2O + NAD+ + L-saccharopinate(1-) ⇌ L-allysine + L-glutamate + H+ + NADH in the cytosol. N6-(L-1,3-Dicarboxypropyl)-L-lysine:NAD+ oxidoreductase, encoded by I6L88_RS03120.
- NAD+ + 2,3,4,5-Tetrahydrodipicolinate ⇌ 2,3-Dihydrodipicolinate + H+ + NADH in the cytosol. 2,3,4,5-Tetrahydrodipicolinate:NAD+ oxidoreductase, encoded by I6L88_RS06425.
- 2,3-Dihydrodipicolinate + H+ + NADPH → NADP+ + 2,3,4,5-Tetrahydrodipicolinate in the cytosol. dihydrodipicolinate reductase (NADPH) (EC 1.3.1.26), encoded by I6L88_RS06425.
- H2O + N6-Acetyl-LL-2,6-diaminoheptanedioate → LL-2,6-Diaminoheptanedioate + Acetate in the cytosol. N-acetyl-L,L-diaminopimelate deacetylase irreversible, encoded by SMU53_RS02430.

Genes: 857140.3.670.peg, 857140.3.1674.peg, 857140.3.601.peg, I6L88_RS04405, SMU53_RS06410, 857140.3.1418.peg, proC, SMU53_RS02655, SMU53_RS02430, I6L88_RS05240, I6L88_RS06425, I6L88_RS03120